One subsystem of 1816695.3 (emmamglass/ProbioticsAndWomensHealth), a genome-scale metabolic model of Bacillus tuaregi: 5 reactions and 8 genes.
The model file names no subsystems; reactions are grouped by the subsystem or pathway that their identifiers have in BiGG, VMH, KEGG or MetaCyc, so a group may be only a fragment of its pathway.
The model names genes by KEGG entries, such as prt:AUC31_10255. These are probably homologs, not this organism's own genes.

- H2O2 + 2 GSH => 2 H2O + Oxidized glutathione in the cytosol. GLUTATHIONE PEROXIDASE 6 (EC 1.11.1.9), encoded by prt:AUC31_10255 or cml:BN424_3492 or baci:B1NLA3E_09095.
- R-S-Cysteinylglycine + H2O <=> R-S-Alanine + Glycine in the cytosol. Cytosol Aminopeptidase (EC 3.4.11.1, 3.4.11.2, 3.4.11.23), encoded by roc:HF520_11365 or bon:A361_23665 or meg:DKB62_06195.
- Cys-Gly + H2O <=> Glycine + L-Cysteine in the cytosol. L-cysteinylglycine dipeptidase (EC 3.4.11.1, 3.4.11.2, 3.4.11.23), encoded by roc:HF520_11365 or bon:A361_23665 or meg:DKB62_06195.
- NADP + Isocitrate => NADPH + CO2 + 2-Oxoglutarate in the cytosol. Isocitrate Dehydrogenase (Nadp+) (EC 1.1.1.42), encoded by bon:A361_22180.
- Cadaverine + S-Adenosylmethioninamine <=> Aminopropylcadaverine + H+ + 5-Methylthioadenosine in the cytosol. S-adenosylmethioninamine:cadaverine 3-aminopropyltransferase (EC 2.5.1.16), encoded by bon:A361_26215.

Genes: prt:AUC31_10255, cml:BN424_3492, baci:B1NLA3E_09095, roc:HF520_11365, bon:A361_23665, meg:DKB62_06195, bon:A361_22180, bon:A361_26215

Subsystem: Glutathione metabolism